One subsystem of Lactobacillus koreensis strain 26-25 (Tjmoutinho/Lactobacillus), a genome-scale metabolic model of Levilactobacillus koreensis: 9 reactions and 10 genes.
The model file names no subsystems; reactions are grouped by the subsystem or pathway that their identifiers have in BiGG, VMH, KEGG or MetaCyc, so a group may be only a fragment of its pathway.

1. Serine-phosphoethanolamine ethanolaminephosphohydrolase, EC 3.1.4.13
   H2O + Serine phosphoethanolamine <=> L-Serine + H+ + Phosphoethanolamine  (cytosol)
   Genes: 637971_._3_._peg_._727

2. CTP:ethanolamine-phosphate cytidylyltransferase, EC 2.7.7.14
   CTP + Phosphoethanolamine <=> PPi + CDPethanolamine  (cytosol)
   Genes: 637971_._3_._peg_._12

3. sn-Glycero-3-phosphocholine glycerophosphohydrolase, EC 3.1.4.2, 3.1.4.46
   H2O + Glycerophosphocholine => H+ + Glycerol-3-phosphate + Choline  (cytosol)
   Genes: 637971_._3_._peg_._1315 or 637971_._3_._peg_._162 or 637971_._3_._peg_._2815 or 637971_._3_._peg_._786

4. sn-Glycerol-3-phosphate:NADP+ 2-oxidoreductase, EC 1.1.1.94
   NADP + Glycerol-3-phosphate <=> NADPH + H+ + Glycerone-phosphate  (cytosol)
   Genes: 637971_._3_._peg_._305 or 637971_._3_._peg_._305

5. sn-Glycerol-3-phosphate:NAD+ 2-oxidoreductase, EC 1.1.1.8, 1.1.1.94
   NAD + Glycerol-3-phosphate <=> NADH + H+ + Glycerone-phosphate  (cytosol)
   Genes: 637971_._3_._peg_._305 or 637971_._3_._peg_._305

6. sn-Glycero-3-phosphoethanolamine glycerophosphohydrolase, EC 3.1.4.2, 3.1.4.46
   H2O + Glycerophosphoethanolamine <=> H+ + Glycerol-3-phosphate + Aminoethanol  (cytosol)
   Genes: 637971_._3_._peg_._1315 or 637971_._3_._peg_._162 or 637971_._3_._peg_._2815 or 637971_._3_._peg_._786

7. CTP:sn-glycerol-3-phosphate cytidylyltransferase, EC 2.7.7.39
   CTP + Glycerol-3-phosphate <=> PPi + CDPglycerol  (cytosol)
   Genes: 637971_._3_._peg_._2242

8. ethanolamine ammonia-lyase (acetaldehyde-forming), EC 4.3.1.7
   Aminoethanol <=> NH3 + Acetaldehyde  (cytosol)
   Genes: 637971_._3_._peg_._1453

9. ATP:choline phosphotransferase, EC 2.7.1.32
   ATP + Choline <=> ADP + H+ + Phosphocholine  (cytosol)
   Genes: 637971_._3_._peg_._2708

Genes: 637971_._3_._peg_._1453, 637971_._3_._peg_._305, 637971_._3_._peg_._727, 637971_._3_._peg_._1315, 637971_._3_._peg_._162, 637971_._3_._peg_._2815, 637971_._3_._peg_._786, 637971_._3_._peg_._12, 637971_._3_._peg_._2708, 637971_._3_._peg_._2242

Subsystem: Glycerophospholipid metabolism